polymyxin resistance in an organism or community that the file does not name
Subsystem of Generated from BioCyc Pathway/Genome Database (bioasp/shogen), a genome-scale metabolic model of an organism or community that the file does not name. It holds 6 reactions.
The model file names no subsystems; reactions are grouped by the subsystem or pathway that their identifiers have in BiGG, VMH, KEGG or MetaCyc, so a group may be only a fragment of its pathway.

1. 4-amino-4-deoxy-L-arabinose lipid A transferase
   Kdo2-lipid A: C110H196N2O39P2 + 2 4-amino-4-deoxy-alpha-L-arabinopyranosyl ditrans,octacis-undecaprenyl phosphate: C60H100NO7P => 4'-alpha-L-Ara4N-alpha-Kdo-(2->4)-alpha-Kdo-(2->6)-[P4'-alpha-L-ara4N]-lipid A: C120H218N4O45P2 + 2 di-trans,octa-cis-undecaprenyl phosphate: C55H89O4P  (CCO-PERI-BAC)

2. rxn07474
   UDP-4-amino-4-deoxy-beta-L-arabinopyranose: C14H22N3O15P2 + 2-oxoglutarate: C5H4O5 <=> UDP-beta-L-threo-pentapyranos-4-ulose: C14H18N2O16P2 + L-glutamate: C5H8NO4  (CCO-CYTOSOL)

3. rxn07473
   UDP-alpha-D-glucuronate: C15H19N2O18P2 + NAD+: C21H26N7O14P2 => UDP-beta-L-threo-pentapyranos-4-ulose: C14H18N2O16P2 + CO2: CO2 + NADH: C21H27N7O14P2  (CCO-CYTOSOL)

4. rxn07475
   UDP-4-amino-4-deoxy-beta-L-arabinopyranose: C14H22N3O15P2 + 10-formyl-tetrahydrofolate: C20H21N7O7 => H+: H + UDP-4-deoxy-4-formamido-beta-L-arabinopyranose: C15H21N3O16P2 + tetrahydrofolate: C19H21N7O6  (CCO-CYTOSOL)

5. rxn07476
   UDP-4-deoxy-4-formamido-beta-L-arabinopyranose: C15H21N3O16P2 + di-trans,octa-cis-undecaprenyl phosphate: C55H89O4P => 4-deoxy-4-formamido-alpha-L-arabinopyranosyl ditrans,octacis-undecaprenyl phosphate: C61H99NO8P + UDP: C9H11N2O12P2  (CCO-CYTOSOL)

6. rxn07477
   4-deoxy-4-formamido-alpha-L-arabinopyranosyl ditrans,octacis-undecaprenyl phosphate: C61H99NO8P + H2O: H2O => 4-amino-4-deoxy-alpha-L-arabinopyranosyl ditrans,octacis-undecaprenyl phosphate: C60H100NO7P + formate: CHO2  (CCO-CYTOSOL)